# Pertussis - Burkholderia mallei 6
KEGG pathway bmae05133
Organism: Burkholderia mallei 6 (Prokaryotes > Bacteria > Betaproteobacteria > Burkholderia)
Derived from the reference map by orthology, which does not show that the pathway is active here.
Class: Human Diseases > Infectious disease: bacterial

## Interactions and regulation (reference wiring, genes placed by orthology)
  Key: -> activation, -| inhibition, => induced expression, =| repressed expression, --- binding, -+- dissociation, ..> indirect effect, -/- lost interaction, ... state change.
  fimA/DM78_1565 [fimA]/DM78_1568 [fimA] is linked to Heparin (relation type not given)
  DM78_4912 [fhaC] -> DM78_4913 [fhaB]
  DM78_4913 [fhaB] is linked to Glycolipid (relation type not given)

## Genes
  DM78_4912: hemolysin activation/secretion protein [K07326]
  fimA (DM78_1416): type-1 fimbrial protein, A chain [K07345]
  DM78_1565: fimbrial family protein [K07345]
  DM78_1568: fimbrial family protein [K07345]
  DM78_1296: outer membrane usher family protein [K07347]
  DM78_1567: hypothetical protein [K07347]
  DM78_2189: outer membrane usher family protein [K07347]
  DM78_191: outer membrane efflux family protein [K12340]
  DM78_3713: outer membrane efflux family protein [K12340]
  DM78_4913: hypothetical protein [K15125]
